# Fatty acid biosynthesis - Streptococcus pneumoniae ST556 (serotype 19F)
KEGG pathway snd00061
Organism: Streptococcus pneumoniae ST556 (serotype 19F) (Prokaryotes > Bacteria > Bacilli > Streptococcus)
Genes are placed on KEGG's reference pathway by orthology. The organism may not use every step.
Class: Metabolism > Lipid metabolism

Fatty acid biosynthesis, elongation (module M00083, complete in this genome)
(1) Acetyl-[acyl-carrier protein] + Malonyl-[acyl-carrier protein] => Acetoacetyl-[acp]. Acetyl-[acyl-carrier protein] + Malonyl-[acyl-carrier protein] <=> Acetoacetyl-[acp] + CO2 + Acyl-carrier protein (R04355, EC 2.3.1.179). Catalysed by 3-oxoacyl-[acyl-carrier-protein] synthase II: MYY_0492.
(2) Acetoacetyl-[acp] <=> (3R)-3-Hydroxybutanoyl-[acyl-carrier protein]. (3R)-3-Hydroxybutanoyl-[acyl-carrier protein] + NADP+ <=> Acetoacetyl-[acp] + NADPH + H+ (R04533, EC 1.1.1.100). Catalysed by 3-oxoacyl-[acyl-carrier protein] reductase: MYY_0491, fabG (MYY_1398).
(3) (3R)-3-Hydroxybutanoyl-[acyl-carrier protein] <=> But-2-enoyl-[acyl-carrier protein]. (3R)-3-Hydroxybutanoyl-[acyl-carrier protein] <=> But-2-enoyl-[acyl-carrier protein] + H2O (R04428, EC 4.2.1.59). Catalysed by 3-hydroxyacyl-[acyl-carrier-protein] dehydratase: MYY_0494.
(4) But-2-enoyl-[acyl-carrier protein] <=> Butyryl-[acp]. Butyryl-[acp] + NAD+ <=> But-2-enoyl-[acyl-carrier protein] + NADH + H+ (R04429, EC 1.3.1.9). Catalysed by enoyl-[acyl-carrier protein] reductase II: MYY_0489.
(5) Butyryl-[acp] + Malonyl-[acyl-carrier protein] => 3-Oxohexanoyl-[acp]. Butyryl-[acp] + Malonyl-[acyl-carrier protein] <=> 3-Oxohexanoyl-[acp] + CO2 + Acyl-carrier protein (R04952, EC 2.3.1.179). Catalysed by 3-oxoacyl-[acyl-carrier-protein] synthase II: MYY_0492.
(6) 3-Oxohexanoyl-[acp] <=> (3R)-3-Hydroxyhexanoyl-[acyl-carrier protein]. (3R)-3-Hydroxyhexanoyl-[acyl-carrier protein] + NADP+ <=> 3-Oxohexanoyl-[acp] + NADPH + H+ (R04953, EC 1.1.1.100). Catalysed by 3-oxoacyl-[acyl-carrier protein] reductase: MYY_0491, fabG.
(7) (3R)-3-Hydroxyhexanoyl-[acyl-carrier protein] <=> trans-Hex-2-enoyl-[acp]. (3R)-3-Hydroxyhexanoyl-[acyl-carrier protein] <=> trans-Hex-2-enoyl-[acp] + H2O (R04954, EC 4.2.1.59). Catalysed by 3-hydroxyacyl-[acyl-carrier-protein] dehydratase: MYY_0494.
(8) trans-Hex-2-enoyl-[acp] <=> Hexanoyl-[acp]. Hexanoyl-[acp] + NAD+ <=> trans-Hex-2-enoyl-[acp] + NADH + H+ (R04955, EC 1.3.1.9). Catalysed by enoyl-[acyl-carrier protein] reductase II: MYY_0489.
(9) Hexanoyl-[acp] + Malonyl-[acyl-carrier protein] => 3-Oxooctanoyl-[acp]. Hexanoyl-[acp] + Malonyl-[acyl-carrier protein] <=> 3-Oxooctanoyl-[acp] + CO2 + Acyl-carrier protein (R04957, EC 2.3.1.179). Catalysed by 3-oxoacyl-[acyl-carrier-protein] synthase II: MYY_0492.
(10) 3-Oxooctanoyl-[acp] <=> (3R)-3-Hydroxyoctanoyl-[acyl-carrier protein]. (3R)-3-Hydroxyoctanoyl-[acyl-carrier protein] + NADP+ <=> 3-Oxooctanoyl-[acp] + NADPH + H+ (R04536, EC 1.1.1.100). Catalysed by 3-oxoacyl-[acyl-carrier protein] reductase: MYY_0491, fabG.
(11) (3R)-3-Hydroxyoctanoyl-[acyl-carrier protein] <=> trans-Oct-2-enoyl-[acp]. (3R)-3-Hydroxyoctanoyl-[acyl-carrier protein] <=> trans-Oct-2-enoyl-[acp] + H2O (R04537, EC 4.2.1.59). Catalysed by 3-hydroxyacyl-[acyl-carrier-protein] dehydratase: MYY_0494.
(12) trans-Oct-2-enoyl-[acp] <=> Octanoyl-[acp]. Octanoyl-[acp] + NAD+ <=> trans-Oct-2-enoyl-[acp] + NADH + H+ (R04958, EC 1.3.1.9). Catalysed by enoyl-[acyl-carrier protein] reductase II: MYY_0489.
(13) Octanoyl-[acp] + Malonyl-[acyl-carrier protein] => 3-Oxodecanoyl-[acp]. Octanoyl-[acp] + Malonyl-[acyl-carrier protein] <=> 3-Oxodecanoyl-[acp] + CO2 + Acyl-carrier protein (R04960, EC 2.3.1.179). Catalysed by 3-oxoacyl-[acyl-carrier-protein] synthase II: MYY_0492.
(14) 3-Oxodecanoyl-[acp] <=> (3R)-3-Hydroxydecanoyl-[acyl-carrier protein]. (3R)-3-Hydroxydecanoyl-[acyl-carrier protein] + NADP+ <=> 3-Oxodecanoyl-[acp] + NADPH (R04534, EC 1.1.1.100). Catalysed by 3-oxoacyl-[acyl-carrier protein] reductase: MYY_0491, fabG.
(15) (3R)-3-Hydroxydecanoyl-[acyl-carrier protein] <=> trans-Dec-2-enoyl-[acp]. (3R)-3-Hydroxydecanoyl-[acyl-carrier protein] <=> trans-Dec-2-enoyl-[acp] + H2O (R04535, EC 4.2.1.59). Catalysed by 3-hydroxyacyl-[acyl-carrier-protein] dehydratase: MYY_0494.
(16) trans-Dec-2-enoyl-[acp] <=> Decanoyl-[acp]. Decanoyl-[acp] + NAD+ <=> trans-Dec-2-enoyl-[acp] + NADH + H+ (R04961, EC 1.3.1.9). Catalysed by enoyl-[acyl-carrier protein] reductase II: MYY_0489.
(17) Decanoyl-[acp] + Malonyl-[acyl-carrier protein] => 3-Oxododecanoyl-[acp]. Decanoyl-[acp] + Malonyl-[acyl-carrier protein] <=> 3-Oxododecanoyl-[acp] + CO2 + Acyl-carrier protein (R04963, EC 2.3.1.179). Catalysed by 3-oxoacyl-[acyl-carrier-protein] synthase II: MYY_0492.
(18) 3-Oxododecanoyl-[acp] <=> (3R)-3-Hydroxydodecanoyl-[acyl-carrier protein]. (3R)-3-Hydroxydodecanoyl-[acyl-carrier protein] + NADP+ <=> 3-Oxododecanoyl-[acp] + NADPH + H+ (R04964, EC 1.1.1.100). Catalysed by 3-oxoacyl-[acyl-carrier protein] reductase: MYY_0491, fabG.
(19) (3R)-3-Hydroxydodecanoyl-[acyl-carrier protein] <=> trans-Dodec-2-enoyl-[acp]. (3R)-3-Hydroxydodecanoyl-[acyl-carrier protein] <=> trans-Dodec-2-enoyl-[acp] + H2O (R04965, EC 4.2.1.59). Catalysed by 3-hydroxyacyl-[acyl-carrier-protein] dehydratase: MYY_0494.
(20) trans-Dodec-2-enoyl-[acp] <=> Dodecanoyl-[acyl-carrier protein]. Dodecanoyl-[acyl-carrier protein] + NAD+ <=> trans-Dodec-2-enoyl-[acp] + NADH + H+ (R04724, EC 1.3.1.9). Catalysed by enoyl-[acyl-carrier protein] reductase II: MYY_0489.
(21) Dodecanoyl-[acyl-carrier protein] + Malonyl-[acyl-carrier protein] => 3-Oxotetradecanoyl-[acp]. Dodecanoyl-[acyl-carrier protein] + Malonyl-[acyl-carrier protein] <=> 3-Oxotetradecanoyl-[acp] + CO2 + Acyl-carrier protein (R04726, EC 2.3.1.179). Catalysed by 3-oxoacyl-[acyl-carrier-protein] synthase II: MYY_0492.
(22) 3-Oxotetradecanoyl-[acp] <=> (3R)-3-Hydroxytetradecanoyl-[acyl-carrier protein]. (3R)-3-Hydroxytetradecanoyl-[acyl-carrier protein] + NADP+ <=> 3-Oxotetradecanoyl-[acp] + NADPH + H+ (R04566, EC 1.1.1.100). Catalysed by 3-oxoacyl-[acyl-carrier protein] reductase: MYY_0491, fabG.
(23) (3R)-3-Hydroxytetradecanoyl-[acyl-carrier protein] <=> trans-Tetradec-2-enoyl-[acp]. (3R)-3-Hydroxytetradecanoyl-[acyl-carrier protein] <=> trans-Tetradec-2-enoyl-[acp] + H2O (R04568, EC 4.2.1.59). Catalysed by 3-hydroxyacyl-[acyl-carrier-protein] dehydratase: MYY_0494.
(24) trans-Tetradec-2-enoyl-[acp] <=> Tetradecanoyl-[acp]. Tetradecanoyl-[acp] + NAD+ <=> trans-Tetradec-2-enoyl-[acp] + NADH + H+ (R04966, EC 1.3.1.9). Catalysed by enoyl-[acyl-carrier protein] reductase II: MYY_0489.
(25) Tetradecanoyl-[acp] + Malonyl-[acyl-carrier protein] => 3-Oxohexadecanoyl-[acp]. Tetradecanoyl-[acp] + Malonyl-[acyl-carrier protein] <=> 3-Oxohexadecanoyl-[acp] + CO2 + Acyl-carrier protein (R04968, EC 2.3.1.179). Catalysed by 3-oxoacyl-[acyl-carrier-protein] synthase II: MYY_0492.
(26) 3-Oxohexadecanoyl-[acp] <=> (3R)-3-Hydroxypalmitoyl-[acyl-carrier protein]. (3R)-3-Hydroxypalmitoyl-[acyl-carrier protein] + NADP+ <=> 3-Oxohexadecanoyl-[acp] + NADPH + H+ (R04543, EC 1.1.1.100). Catalysed by 3-oxoacyl-[acyl-carrier protein] reductase: MYY_0491, fabG.
(27) (3R)-3-Hydroxypalmitoyl-[acyl-carrier protein] <=> trans-Hexadec-2-enoyl-[acp]. (3R)-3-Hydroxypalmitoyl-[acyl-carrier protein] <=> trans-Hexadec-2-enoyl-[acp] + H2O (R04544, EC 4.2.1.59). Catalysed by 3-hydroxyacyl-[acyl-carrier-protein] dehydratase: MYY_0494.
(28) trans-Hexadec-2-enoyl-[acp] <=> Hexadecanoyl-[acp]. Hexadecanoyl-[acp] + NAD+ <=> trans-Hexadec-2-enoyl-[acp] + NADH + H+ (R04969, EC 1.3.1.9). Catalysed by enoyl-[acyl-carrier protein] reductase II: MYY_0489.

Fatty acid biosynthesis, initiation (module M00082, complete in this genome)
(1) Acetyl-CoA <=> Malonyl-CoA. ATP + Acetyl-CoA + HCO3- <=> ADP + Orthophosphate + Malonyl-CoA (R00742, EC 6.4.1.2). Catalysed by acetyl-CoA carboxylase, biotin carboxylase subunit: MYY_0495; acetyl-CoA carboxylase carboxyl transferase subunit alpha: MYY_0497; acetyl-CoA carboxylase carboxyl transferase subunit beta: MYY_0496; acetyl-CoA carboxylase biotin carboxyl carrier protein: MYY_0493.
(2) Malonyl-CoA => Malonyl-[acyl-carrier protein]. Malonyl-CoA + Acyl-carrier protein <=> CoA + Malonyl-[acyl-carrier protein] (R01626, EC 2.3.1.39). Catalysed by [acyl-carrier-protein] S-malonyltransferase: MYY_0490.
(3) From the substrate of step 1: Acetyl-CoA => Acetyl-[acyl-carrier protein]. Reaction R01624. No gene is listed for this step.
(4) Acetyl-[acyl-carrier protein] + Malonyl-[acyl-carrier protein] => Acetoacetyl-[acp]. Reaction R04355 (MYY_0492), as in step 1 of module M00083.
Alternative to steps 3-4: Acetyl-CoA + Malonyl-[acyl-carrier protein] => Acetoacetyl-[acp]. Acetyl-CoA + Malonyl-[acyl-carrier protein] <=> Acetoacetyl-[acp] + CoA + CO2 (R10707, EC 2.3.1.180). Catalysed by 3-oxoacyl-[acyl-carrier-protein] synthase III: MYY_0487.

Further reactions
Acyl-[acyl-carrier protein] + Malonyl-[acyl-carrier protein] => 3-Oxoacyl-[acyl-carrier protein]. Acyl-[acyl-carrier protein] + Malonyl-[acyl-carrier protein] <=> 3-Oxoacyl-[acyl-carrier protein] + CO2 + Acyl-carrier protein (R02768, EC 2.3.1.179). Catalysed by 3-oxoacyl-[acyl-carrier-protein] synthase II: MYY_0492.
3-Oxoacyl-[acyl-carrier protein] <=> (3R)-3-Hydroxyacyl-[acyl-carrier protein]. (3R)-3-Hydroxyacyl-[acyl-carrier protein] + NADP+ <=> 3-Oxoacyl-[acyl-carrier protein] + NADPH + H+ (R02767, EC 1.1.1.100). Catalysed by 3-oxoacyl-[acyl-carrier protein] reductase: MYY_0491, fabG.
(3R)-3-Hydroxyacyl-[acyl-carrier protein] <=> trans-2,3-Dehydroacyl-[acyl-carrier protein]. (3R)-3-Hydroxyacyl-[acyl-carrier protein] <=> trans-2,3-Dehydroacyl-[acyl-carrier protein] + H2O (R10208, EC 4.2.1.59). Catalysed by 3-hydroxyacyl-[acyl-carrier-protein] dehydratase: MYY_0494.
trans-2,3-Dehydroacyl-[acyl-carrier protein] <=> Acyl-[acyl-carrier protein]. Acyl-[acyl-carrier protein] + NAD+ <=> trans-2,3-Dehydroacyl-[acyl-carrier protein] + NADH + H+ (R01403, EC 1.3.1.9). Catalysed by enoyl-[acyl-carrier protein] reductase II: MYY_0489.
Hexadecanoyl-[acp] + Malonyl-[acyl-carrier protein] => 3-Oxostearoyl-[acp]. Hexadecanoyl-[acp] + Malonyl-[acyl-carrier protein] <=> 3-Oxostearoyl-[acp] + Acyl-carrier protein + CO2 (R07762, EC 2.3.1.179). Catalysed by 3-oxoacyl-[acyl-carrier-protein] synthase II: MYY_0492.
3-Oxostearoyl-[acp] <=> (3R)-3-Hydroxyoctadecanoyl-[acyl-carrier protein]. 3-Oxostearoyl-[acp] + NADPH + H+ <=> (3R)-3-Hydroxyoctadecanoyl-[acyl-carrier protein] + NADP+ (R07763, EC 1.1.1.100). Catalysed by 3-oxoacyl-[acyl-carrier protein] reductase: MYY_0491, fabG.
(3R)-3-Hydroxyoctadecanoyl-[acyl-carrier protein] <=> (2E)-Octadecenoyl-[acp]. (3R)-3-Hydroxyoctadecanoyl-[acyl-carrier protein] <=> (2E)-Octadecenoyl-[acp] + H2O (R07764, EC 2.3.1.-, 4.2.1.-). Catalysed by 3-hydroxyacyl-[acyl-carrier-protein] dehydratase: MYY_0494.
(2E)-Octadecenoyl-[acp] <=> Octadecanoyl-[acyl-carrier protein]. (2E)-Octadecenoyl-[acp] + NADH + H+ <=> Octadecanoyl-[acyl-carrier protein] + NAD+ (R07765, EC 1.3.1.9). Catalysed by enoyl-[acyl-carrier protein] reductase II: MYY_0489.
trans-Dec-2-enoyl-[acp] <=> cis-Dec-3-enoyl-[acp] (R07639, EC 5.3.3.14). Catalysed by trans-2-decenoyl-[acyl-carrier protein] isomerase: MYY_0485.

Other genes on the map
MYY_0112: acyl carrier protein [K02078]
MYY_0488: acyl carrier protein [K02078]

Compounds on the reference map, across all species
Acetyl-CoA; Malonyl-CoA; Palmitoyl-CoA; Acyl-[acyl-carrier protein]; Acyl-carrier protein; Hexadecanoic acid; Malonate; Long-chain fatty acid; 3-Oxoacyl-[acyl-carrier protein]; trans-2,3-Dehydroacyl-[acyl-carrier protein]; (9Z)-Octadecenoic acid; Oleoyl-[acyl-carrier protein]; Malonyl-[acyl-carrier protein]; (3R)-3-Hydroxyacyl-[acyl-carrier protein]; Octadecanoic acid; Decanoic acid; Dodecanoic acid; Long-chain acyl-CoA; Acetyl-[acyl-carrier protein]; Octadecanoyl-[acyl-carrier protein]; cis-Dec-3-enoyl-[acp]; But-2-enoyl-[acyl-carrier protein]; (3R)-3-Hydroxybutanoyl-[acyl-carrier protein]; (3R)-3-Hydroxydecanoyl-[acyl-carrier protein]; (3R)-3-Hydroxyoctanoyl-[acyl-carrier protein]; (3R)-3-Hydroxypalmitoyl-[acyl-carrier protein]; (3R)-3-Hydroxytetradecanoyl-[acyl-carrier protein]; Dodecanoyl-[acyl-carrier protein]; Acetoacetyl-[acp]; Butyryl-[acp]; 3-Oxohexanoyl-[acp]; (3R)-3-Hydroxyhexanoyl-[acyl-carrier protein]; trans-Hex-2-enoyl-[acp]; Hexanoyl-[acp]; 3-Oxooctanoyl-[acp]; trans-Oct-2-enoyl-[acp]; Octanoyl-[acp]; 3-Oxodecanoyl-[acp]; trans-Dec-2-enoyl-[acp]; Decanoyl-[acp]; 3-Oxododecanoyl-[acp]; (3R)-3-Hydroxydodecanoyl-[acyl-carrier protein]; trans-Dodec-2-enoyl-[acp]; 3-Oxotetradecanoyl-[acp]; trans-Tetradec-2-enoyl-[acp]; Tetradecanoyl-[acp]; 3-Oxohexadecanoyl-[acp]; trans-Hexadec-2-enoyl-[acp]; Hexadecanoyl-[acp]; Octanoic acid; Tetradecanoic acid; (9Z)-Hexadecenoic acid; 3-Oxostearoyl-[acp]; (3R)-3-Hydroxyoctadecanoyl-[acyl-carrier protein]; (2E)-Octadecenoyl-[acp]; Hexadecenoyl-[acyl-carrier protein]; Long-chain acyl-[acyl-carrier protein]; n-7 Unsaturated acyl-[acyl-carrier protein]

Modules complete in this genome
Fatty acid biosynthesis, initiation (M00082)
Fatty acid biosynthesis, elongation (M00083)

Related pathways
Citrate cycle (TCA cycle); Glycerolipid metabolism; Glycerophospholipid metabolism; Pyruvate metabolism; Lipoic acid metabolism
